De Novo Triacylglycerol Biosynthesis TG(16:1(9Z)/18:1(9Z)/22:5(7Z,10Z,13Z,16Z,19Z)) (SMP0021365, PW022240)

Organism: Homo sapiens
Category: Metabolic

Description
A triglyceride (TG, triacylglycerol, TAG, or triacylglyceride) is an ester derived from glycerol and three fatty acids. Triglycerides are the main constituents of body fat in humans and other animals, as well as vegetable fat. They are also present in the blood to enable the bidirectional transference of adipose fat and blood glucose from the liver, and are a major component of human skin oils. (Wikipedia) De novo biosynthesis of triglycerides is also known as the phosphatidic acid pathway, and it is mainly associated with the liver and adipose tissue. All membrane-localized enzymes are coloured dark green in the image. First, dihydroxyacetone phosphate (or glycerone phosphate) from glycolysis is used by the cytosolic enzyme glycerol-3-phosphate dehydrogenase [NAD(+)] to synthesize sn-glycerol 3-phosphate. Second, the mitochondrial outer membrane enzyme glycerol-3-phosphate acyltransferase esterifies an acyl-group to the sn-1 position of sn-glycerol 3-phosphate to form 1-acyl-sn-glycerol 3-phosphate (lysophosphatidic acid or LPA). The next three steps are localized to the endoplasmic reticulum membrane. The enzyme 1-acyl-sn-glycerol-3-phosphate acyltransferase converts LPA into phosphatidic acid (1,2-diacyl-sn-glycerol 3-phosphate) by esterifying an acyl-group to the sn-2 position of the glycerol backbone. Next, magnesium-dependent phosphatidate phosphatase catalyzes the conversion of phosphatidic acid into diacylglycerol. Last, the enzyme diacylglycerol O-acyltransferase synthesizes triacylglycerol from diacylglycerol and a fatty acyl-CoA.

Steps
1. NADH + Dihydroxyacetone phosphate + Hydrogen Ion => NAD + Glycerol 3-phosphate; catalyst: Glycerol-3-phosphate dehydrogenase [NAD(+)], cytoplasmic (GPD1)
2. Palmitoleyl-CoA + Glycerol 3-phosphate => Coenzyme A + LPA(16:1(9Z)/0:0); catalyst: Glycerol-3-phosphate acyltransferase 1, mitochondrial (GPAM)
3. LPA(16:1(9Z)/0:0) + Oleoyl-CoA => Coenzyme A + PA(16:1(9Z)/18:1(9Z)); catalyst: 1-acyl-sn-glycerol-3-phosphate acyltransferase alpha (AGPAT1)
4. PA(16:1(9Z)/18:1(9Z)) + Water => DG(16:1(9Z)/18:1(9Z)/0:0) + Phosphate; catalyst: Phosphatidate phosphatase LPIN1 (LPIN1)
5. Clupanodonoyl-CoA + DG(16:1(9Z)/18:1(9Z)/0:0) => Coenzyme A + TG(16:1(9Z)/18:1(9Z)/22:5(7Z,10Z,13Z,16Z,19Z)); catalyst: Diacylglycerol O-acyltransferase 1 (DGAT1)

Linked pathways
Glycolysis via Dihydroxyacetone phosphate

Proteins
Glycerol-3-phosphate acyltransferase 1, mitochondrial (GPAM, Q9HCL2); Glycerol-3-phosphate dehydrogenase [NAD(+)], cytoplasmic (GPD1, P21695); 1-acyl-sn-glycerol-3-phosphate acyltransferase alpha (AGPAT1, Q99943); Diacylglycerol O-acyltransferase 1 (DGAT1, O75907); Phosphatidate phosphatase LPIN1 (LPIN1, Q14693)

Metabolites
Clupanodonoyl-CoA; Coenzyme A; DG(16:1(9Z)/18:1(9Z)/0:0); Dihydroxyacetone phosphate; Glycerol 3-phosphate; Hydrogen Ion; LPA(16:1(9Z)/0:0); NAD; NADH; Oleoyl-CoA; PA(16:1(9Z)/18:1(9Z)); Palmitoleyl-CoA; Phosphate; TG(16:1(9Z)/18:1(9Z)/22:5(7Z,10Z,13Z,16Z,19Z)); Water

References
PMID 18238778, PMID 21873652, PMID 16214399, PMID 8944226, PMID 24549054, PMID 7772607, PMID 14702039, PMID 17974005